EMBL GEMs Clostridium pasteurianum DSM 525 ATCC 6013: Threonine and Lysine Metabolism
Organism: Clostridium pasteurianum DSM 525 ATCC 6013
13 reactions and 21 genes.
The model file names no subsystems; reactions are grouped by the subsystem or pathway that their identifiers have in BiGG, VMH, KEGG or MetaCyc, so a group may be only a fragment of its pathway.

1. Aspartate kinase (ASPK), EC 2.7.2.4
   L-Aspartate + ATP <=> 4-Phospho-L-aspartate + ADP  (cytosol)
   Genes: AQ983_RS05965 [WP_003446077_1] or dapG [WP_003446857_1] or AQ983_RS00510 [WP_003448254_1]

2. L-allo-threonine dehydrogenase (ATHRDHr), EC 1.1.1.381
   L-Allo-threonine + NADP+ <=> L-2-Amino-3-oxobutanoate + H+ + NADPH  (cytosol)
   Genes: AQ983_RS12930 [WP_003442556_1] or WP_080751538.1

3. Homoserine dehydrogenase (NADPH) (HSDy), EC 1.1.1.3
   L-Homoserine + NADP+ <=> L-Aspartate 4-semialdehyde + H+ + NADPH  (cytosol)
   Genes: AQ983_RS06810 [WP_003447920_1]

4. Dihydrodipicolinate synthase (DHDPS)
   L-Aspartate 4-semialdehyde + Pyruvate => 2,3-Dihydrodipicolinate + H+ + 2 H2O  (cytosol)
   Genes: dapA [WP_003443582_1] or dapA [WP_003447077_1]

5. Dihydrodipicolinate reductase (NADPH) (DHDPRy), EC 1.3.1.26
   2,3-Dihydrodipicolinate + H+ + NADPH => NADP+ + 2,3,4,5-Tetrahydrodipicolinate  (cytosol)
   Genes: dapB [WP_003443581_1]

6. Tetrahydrodipicolinate succinylase (THDPS), EC 2.3.1.117
   H2O + Succinyl-CoA + 2,3,4,5-Tetrahydrodipicolinate => CoA + N-Succinyl-2-L-amino-6-oxoheptanedioate  (cytosol)
   Genes: dapD [WP_003443579_1] or AQ983_RS04655 [WP_003444828_1]

7. Succinyldiaminopimelate transaminase (SDPTA), EC 2.6.1.17
   2-Oxoglutarate + N-Succinyl-LL-2,6-diaminoheptanedioate <=> L-Glutamate + N-Succinyl-2-L-amino-6-oxoheptanedioate  (cytosol)
   Genes: AQ983_RS19120 [WP_003445170_1] or AQ983_RS03820 [WP_003446912_1]

8. Homoserine kinase (HSK), EC 2.7.1.39
   ATP + L-Homoserine => ADP + H+ + O-Phospho-L-homoserine  (cytosol)
   Genes: thrB [WP_003447918_1]

9. Threonine synthase (THRS), EC 4.2.3.1
   H2O + O-Phospho-L-homoserine => Phosphate + L-Threonine  (cytosol)
   Genes: AQ983_RS15195 [WP_003445570_1] or thrC [WP_003447923_1]

10. Succinyl-diaminopimelate desuccinylase (SDPDS), EC 3.5.1.18
   H2O + N-Succinyl-LL-2,6-diaminoheptanedioate => LL-2,6-Diaminoheptanedioate + Succinate  (cytosol)
   Genes: AQ983_RS01590 [WP_003440861_1] or pepV [WP_003446730_1]

11. Diaminopimelate epimerase (DAPE), EC 5.1.1.7
   LL-2,6-Diaminoheptanedioate <=> Meso-2,6-Diaminoheptanedioate  (cytosol)
   Genes: dapF [WP_003444105_1]

12. Diaminopimelate decarboxylase (DAPDC), EC 4.1.1.20
   Meso-2,6-Diaminoheptanedioate + H+ => CO2 + L-Lysine  (cytosol)
   Genes: lysA [WP_003446078_1]

13. Lysine decarboxylase (LYSDC), EC 4.1.1.18
   H+ + L-Lysine => 1,5-Diaminopentane + CO2  (cytosol)
   Genes: AQ983_RS00570 [WP_003440309_1] or AQ983_RS08200 [WP_003443643_1]

Genes: AQ983_RS05965, dapG, AQ983_RS00510, AQ983_RS12930, WP_080751538.1, lysA, dapF, dapB, dapA, AQ983_RS06810, thrB, AQ983_RS00570, AQ983_RS08200, AQ983_RS01590, pepV, AQ983_RS19120, AQ983_RS03820, dapD, AQ983_RS04655, AQ983_RS15195, thrC